Model Exported from COBRA Toolbox (SergioPachonDotor/Methanosarcina-acetivorans-model): Glycine, serine, alanine, and threonine metabolism
Organism: Methanosarcina acetivorans C2A
5 reactions and 3 genes.
The model file names no subsystems; reactions are grouped by the subsystem or pathway that their identifiers have in BiGG, VMH, KEGG or MetaCyc, so a group may be only a fragment of its pathway.

reaction | equation | compartment | EC | gene rule | PMID
aspartate kinase, irreversible | L-Aspartate + ATP → 4-Phospho-L-aspartate + ADP | cytoplasm | - | MA_RS00690 [MA0131] | -
homoserine dehydrogenase (NADH) | L-Homoserine + NAD+ ⇌ L-Aspartate 4-semialdehyde + H+ + NADH | cytoplasm | - | MA_RS13380 [MA2572] | -
L-allo-Threonine Aldolase | L-Allo-threonine → Acetaldehyde + Glycine | cytoplasm | - | glyA [MA3520] | -
Threonine Aldolase | L-Threonine ⇌ Acetaldehyde + Glycine | cytoplasm | - | glyA [MA3520] | -
glycine hydroxymethyltransferase | Glycine + H2O + 5,10-Methylenetetrahydrofolate ⇌ L-Serine + 5,6,7,8-Tetrahydrofolate | cytoplasm | - | glyA [MA3520] | -